One subsystem of BOFsensitivity_Yl (jdtibochab/sensitivityAnalysis), a genome-scale metabolic model of an organism or community that the file does not name: 28 reactions and 18 genes.

- Hydroxymethylglutaryl-CoA → Acetoacetate + Acetyl-CoA + H+ in the mitochondrion. hydroxymethylglutaryl-coa lyase (EC 4.1.3.4), no gene assigned.
- Acetoacetate + Succinyl-CoA ⇌ Acetoacetyl-CoA + H+ + Succinate in the mitochondrion. succinyl-CoA:acetoacetate CoA-transferase, encoded by maker_Scaffold_128-augustus-gene-0.125.
- Hydroxymethylglutaryl-CoA ⇌ 3-Methylglutaconyl-CoA + H2O in the mitochondrion. methylglutaconyl-coa hydratase, encoded by maker_Scaffold_555-augustus-gene-0.36.
- Acetoacetyl-CoA + Acetyl-CoA + H2O → CoA + Hydroxymethylglutaryl-CoA in the cytosol. hydroxymethylglutaryl-coa synthase (EC 2.3.3.10), encoded by genemark_Scaffold_6-abinit-gene-0.41.
- (S)-3-Methyl-2-oxopentanoate + CoA + NAD+ → (S)-2-Methylbutanoyl-CoA + CO2 + NADH in the mitochondrion. 2-oxoisovalerate dehydrogenase (acylating; 3-methyl-2-oxopentanoate), mitochondrial (EC 1.2.1, 1.2.1.25), encoded by (maker_Scaffold_814-augustus-gene-0.25) or (genemark_Scaffold_179-abinit-gene-0.24) or (maker_Scaffold_635-augustus-gene-0.162).
- (S)-2-Methylbutanoyl-CoA + FAD → trans-2-Methylbut-2-enoyl-CoA + FADH2 in the mitochondrion. 2-methylacyl-coa dehydrogenase, trans-2-Methylbut-2-enoyl-CoA forming, encoded by genemark_Scaffold_888-abinit-gene-0.47.
- trans-2-Methylbut-2-enoyl-CoA + H2O → (S)-3-Hydroxy-2-methylbutyryl-CoA in the mitochondrion. enoyl-coa hydratase, 3-Hydroxy-2-methylbutyryl-CoA forming, encoded by maker_Scaffold_23-augustus-gene-0.68.
- (S)-3-Hydroxy-2-methylbutyryl-CoA + NAD+ ⇌ 2-Methyl-3-acetoacetyl-CoA + H+ + NADH in the mitochondrion. (2S,3S)-3-hydroxy-2-methylbutanoyl-CoA:NAD+ oxidoreductase, encoded by (maker_Scaffold_1108-snap-gene-0.33) or (maker_Scaffold_90-augustus-gene-0.15).
- 2-Methyl-3-acetoacetyl-CoA + CoA → Acetyl-CoA + Propanoyl-CoA in the mitochondrion. Acetyl-CoA C-acyltransferase, encoded by maker_Scaffold_53-snap-gene-0.110.
- H2O + (S)-Methylmalonate semialdehyde + NAD+ → 2 H+ + Methylmalonate + NADH in the mitochondrion. aldehyde dehydrogenase (NAD+) (EC 1.2.1.3), encoded by (genemark_Scaffold_1312-abinit-gene-0.9) or (maker_Scaffold_609-augustus-gene-0.65).
- ATP + CoA + Methylmalonate → AMP + Diphosphate + mmcoa-R in the mitochondrion. methylmalonate:CoA ligase (AMP-forming), encoded by genemark_Scaffold_805-abinit-gene-0.24.
- S-(2-Methylbutanoyl)-dihydrolipoamide + CoA → (S)-2-Methylbutanoyl-CoA + Dihydrolipoamide in the mitochondrion. dihydrolipoyllysine-residue (2-methylpropanoyl)transferase, 2-Methylbutanoyl-CoA forming, encoded by maker_Scaffold_635-augustus-gene-0.162.
- S-(2-Methylpropanoyl)-dihydrolipoamide + CoA → Dihydrolipoamide + Isobutyryl-CoA in the mitochondrion. dihydrolipoyllysine-residue (2-methylpropanoyl)transferase, Isobutyryl-CoA forming, encoded by maker_Scaffold_635-augustus-gene-0.162.
- FAD + Isobutyryl-CoA → 2-Methylprop-2-enoyl-CoA + FADH2 in the mitochondrion. 2-methylacyl-coa dehydrogenase, 2-Methylprop-2-enoyl-CoA forming, encoded by genemark_Scaffold_888-abinit-gene-0.47.
- 2-Methylprop-2-enoyl-CoA + H2O → (S)-3-Hydroxyisobutyryl-CoA in the mitochondrion. enoyl-coa hydratase, 3-Hydroxyisobutyryl-CoA forming, encoded by maker_Scaffold_23-augustus-gene-0.68.
- (S)-3-Hydroxyisobutyryl-CoA + H2O → (S)-3-Hydroxyisobutyrate + CoA + H+ in the mitochondrion. 3-hydroxyisobutyryl-coa hydrolase, mitochondrial (EC 3.1.2.4), encoded by maker_Scaffold_143-augustus-gene-0.221.
- (S)-3-Hydroxyisobutyrate + NAD+ ⇌ H+ + (S)-Methylmalonate semialdehyde + NADH in the mitochondrion. 3-Hydroxy-2-methylpropanoate:NAD+ oxidoreductase (EC 1.1.1.31, 1.1.1.35), encoded by (maker_Scaffold_1108-snap-gene-0.33) or (maker_Scaffold_90-augustus-gene-0.15).
- CoA + (S)-Methylmalonate semialdehyde + NAD+ → CO2 + NADH + Propanoyl-CoA in the mitochondrion. methylmalonate-semialdehyde dehydrogenase (acylating) (EC 1.2.1.27), encoded by genemark_Scaffold_1312-abinit-gene-0.9.
- S-(3-Methylbutanoyl)-dihydrolipoamide + CoA → Dihydrolipoamide + Isovaleryl-CoA in the mitochondrion. dihydrolipoyllysine-residue (2-methylpropanoyl)transferase, Isovaleryl-CoA forming, encoded by maker_Scaffold_635-augustus-gene-0.162.
- FAD + Isovaleryl-CoA → 3-Methylbut-2-enoyl-CoA + FADH2 in the mitochondrion. isovaleryl-coa dehydrogenase, encoded by genemark_Scaffold_888-abinit-gene-0.47.
- 3-Methylbut-2-enoyl-CoA + H2O ⇌ 3-Hydroxyisovaleryl-CoA in the mitochondrion. enoyl-coa hydratase, 3-Hydroxyisovaleryl-CoA forming, encoded by maker_Scaffold_23-augustus-gene-0.68.
- 3-Methylbut-2-enoyl-CoA + ATP + Bicarbonate → 3-Methylglutaconyl-CoA + ADP + Phosphate in the mitochondrion. methylcrotonoyl-coa carboxylase (EC 6.4.1.4), encoded by (augustus_masked_Scaffold_805-abinit-gene-0.15) or (maker_Scaffold_178-augustus-gene-0.124 and maker_Scaffold_756-augustus-gene-0.65).
- 3-Methyl-2-oxobutanoate + H+ + Thiamine diphosphate → 2-Methyl-1-hydroxypropyl-ThPP + CO2 in the mitochondrion. 3-methyl-2-oxobutanoate dehydrogenase (EC 1.2.4.4), encoded by genemark_Scaffold_179-abinit-gene-0.24 and maker_Scaffold_814-augustus-gene-0.25.
- 2-Methyl-1-hydroxypropyl-ThPP + Lipoamide → S-(2-Methylpropanoyl)-dihydrolipoamide + Thiamine diphosphate in the mitochondrion. 3-methyl-2-oxobutanoate dehydrogenase, 2-Methyl-1-hydroxypropyl-ThPP transforming, encoded by genemark_Scaffold_179-abinit-gene-0.24 and maker_Scaffold_814-augustus-gene-0.25.
- (S)-3-Methyl-2-oxopentanoate + H+ + Thiamine diphosphate → 2-Methyl-1-hydroxybutyl-ThPP + CO2 in the mitochondrion. 3-methyl-2-oxobutanoate dehydrogenase, 3-Methyl-2-oxopentanoate transforming, encoded by genemark_Scaffold_179-abinit-gene-0.24 and maker_Scaffold_814-augustus-gene-0.25.
- 2-Methyl-1-hydroxybutyl-ThPP + Lipoamide → S-(2-Methylbutanoyl)-dihydrolipoamide + Thiamine diphosphate in the mitochondrion. 3-methyl-2-oxobutanoate dehydrogenase, 2-Methyl-1-hydroxybutyl-ThPP transforming, encoded by genemark_Scaffold_179-abinit-gene-0.24 and maker_Scaffold_814-augustus-gene-0.25.
- 4-Methyl-2-oxopentanoate + H+ + Thiamine diphosphate → 3-Methyl-1-hydroxybutyl-ThPP + CO2 in the mitochondrion. 3-methyl-2-oxobutanoate dehydrogenase, 4-Methyl-2-oxopentanoate transforming, encoded by genemark_Scaffold_179-abinit-gene-0.24 and maker_Scaffold_814-augustus-gene-0.25.
- 3-Methyl-1-hydroxybutyl-ThPP + Lipoamide → S-(3-Methylbutanoyl)-dihydrolipoamide + Thiamine diphosphate in the mitochondrion. 3-methyl-2-oxobutanoate dehydrogenase, 3-Methyl-1-hydroxybutyl-ThPP transforming, encoded by genemark_Scaffold_179-abinit-gene-0.24 and maker_Scaffold_814-augustus-gene-0.25.

Genes: maker_Scaffold_53-snap-gene-0.110, genemark_Scaffold_1312-abinit-gene-0.9, maker_Scaffold_609-augustus-gene-0.65, maker_Scaffold_635-augustus-gene-0.162, maker_Scaffold_23-augustus-gene-0.68, maker_Scaffold_143-augustus-gene-0.221, maker_Scaffold_1108-snap-gene-0.33, maker_Scaffold_90-augustus-gene-0.15, genemark_Scaffold_888-abinit-gene-0.47, augustus_masked_Scaffold_805-abinit-gene-0.15, maker_Scaffold_178-augustus-gene-0.124, maker_Scaffold_756-augustus-gene-0.65, maker_Scaffold_555-augustus-gene-0.36, genemark_Scaffold_6-abinit-gene-0.41, genemark_Scaffold_179-abinit-gene-0.24, maker_Scaffold_814-augustus-gene-0.25, maker_Scaffold_128-augustus-gene-0.125, genemark_Scaffold_805-abinit-gene-0.24

Subsystem: Valine, leucine and isoleucine degradation